Gut microbiome atlas model msp_0042: Reactions with no subsystem (part 2 of 3)
Organism: Coprococcus eutactus 2 (metagenomic species pangenome msp_0042)
639 reactions.

196. 4-Hydroxy-L-glutamate:2-oxoglutarate aminotransferase (rxn02339), EC 2.6.1.23, 2.6.1.1
   2-Oxoglutarate + 4-Hydroxy-L-glutamate <-> L-Glutamate + 4-Hydroxy-2-oxoglutarate  (cytosol)

197. L-Glutamate:ferredoxin oxidoreductase (transaminating) (rxn05760), EC 1.4.7.1
   2 L-Glutamate + Oxidizedferredoxin <-> 2-Oxoglutarate + L-Glutamine + 2 H+ + Reducedferredoxin  (cytosol)

198. 2-oxoglutarate:[dihydrolipoyllysine-residue (rxn01243), EC 1.2.4.2
   2-Oxoglutarate + H+ + Lipoamide -> CO2 + S-Succinyldihydrolipoamide  (cytosol)

199. Oxalosuccinate:NADP+ oxidoreductase (decarboxylating) (rxn05794), EC 1.1.1.42
   NADPH + CO2 + 2-Oxoglutarate -> NADP + 2 H+ + Oxalosuccinate  (cytosol)

200. 2-oxoglutarate synthase (rev) (rxn05939), EC 1.2.7.3
   CO2 + H+ + Succinyl-CoA + Reducedferredoxin <-> CoA + 2-Oxoglutarate + Oxidizedferredoxin  (cytosol)

201. rxn11732, EC 1.1.1.95
   NADH + 2-Oxoglutarate + H+ -> NAD + 2-Hydroxyglutarate  (cytosol)

202. Reduced ferredoxin:H+ oxidoreductase (rxn05759), EC 1.12.7.2
   2 Oxidizedferredoxin + H2 -> 2 H+ + 2 Reducedferredoxin  (cytosol)

203. Hydrogen-sulfide:ferredoxin oxidoreductase (rxn05902), EC 1.8.7.1
   7 H+ + Sulfite + 3 Reducedferredoxin -> 3 H2O + H2S + 3 Oxidizedferredoxin  (cytosol)

204. Ferredoxin:NADP+ oxidoreductase (rxn05937), EC 1.18.1.2
   NADP + H+ + Reducedferredoxin <-> NADPH + Oxidizedferredoxin  (cytosol)

205. 2-oxobutanoate:ferredoxin 2-oxidoreductase (CoA-propionylating) (rxn05940), EC 1.2.7.1, 1.2.7.2
   CoA + 2-Oxobutyrate + Oxidizedferredoxin <-> CO2 + H+ + Propionyl-CoA + Reducedferredoxin  (cytosol)

206. 3-(indol-3-yl)pyruvate:ferredoxin oxidoreductase (rxn07193), EC 1.2.7.8
   CO2 + H+ + S-2-(Indol-3-yl)acetyl-CoA + Reducedferredoxin -> CoA + Indolepyruvate + Oxidizedferredoxin  (cytosol)

207. Hydrogen-sulfide:ferredoxin oxidoreductase (rxn11987), EC 1.8.7.1
   3 H2O + Selenide + 6 Oxidizedferredoxin <-> 6 H+ + Selenite + 6 Reducedferredoxin  (cytosol)

208. Hydrogen selenide:NADP+ oxidoreductase (rxn02570), EC 1.8.1.2
   4 NADPH + 2 H+ + Selenite -> 3 H2O + 4 NADP + Selenide  (cytosol)

209. AMP,sulfite:(acceptor) oxidoreductase (rxn03371), EC 1.8.99.2
   AMP + Cytochrome c3+ + Selenite -> 2 H+ + Cytochrome c2+ + Adenylylselenate  (cytosol)

210. AMP,sulfite:(acceptor) oxidoreductase (rxn13994), EC 1.8.99.2
   2 Cytochrome c2+ + Adenylylselenate -> AMP + 2 Cytochrome c3+ + Selenite  (cytosol)

211. Hydrogen selenide:NADP+ oxidoreductase (rxn06418), EC 1.8.1.2
   3 NADP + 9 H+ + Selenite -> 3 H2O + 3 NADPH + Selenide  (cytosol)

212. ATP:adenylylsulfate 3'-phosphotransferase (rxn03372), EC 2.7.1.25
   ATP + Adenylylselenate <-> ADP + H+ + 3'-Phosphoadenylylselenate  (cytosol)

213. Phosphoenolpyruvate:protein-L-histidine N-pros-phosphotransferase (rxn06200), EC 2.7.3.9
   Pyruvate + H+ + Protein N-pros-phosphohistidine -> Phosphoenolpyruvate + Protein histidine  (cytosol)

214. CTP:pyruvate O2-phosphotransferase (rxn00411), EC 2.7.1.40
   Phosphoenolpyruvate + CDP -> Pyruvate + CTP  (cytosol)

215. PDH2 (rxn10951), EC 1.2.7.1
   CoA + Pyruvate + FMN + H+ -> CO2 + Acetyl-CoA + FMNH2  (cytosol)

216. TMDSf (rxn11007), EC 2.1.1.45
   5-10-Methylenetetrahydrofolate + dUMP + FMNH2 <-> FMN + Tetrahydrofolate + dTMP  (cytosol)

217. 5,6,7,8-Tetrahydrofolate:NAD+ oxidoreductase (rxn00685), EC 1.5.1.3
   NAD + Tetrahydrofolate -> NADH + 3 H+ + Folate  (cytosol)

218. 5,6,7,8-Tetrahydrofolate:NADP+ oxidoreductase (rxn00687), EC 1.5.1.3
   NADP + Tetrahydrofolate -> NADPH + 3 H+ + Folate  (cytosol)

219. 4-oxalcitromalate aldolase (rxn12707), EC 4.1.3.17
   4-oxalcitromalate <-> Pyruvate + Oxaloacetate  (cytosol)

220. rxn90004, EC 2.7.1.40
   Pyruvate + dCTP <-> Phosphoenolpyruvate + dCDP  (cytosol)

221. UTP:pyruvate O2-phosphotransferase (rxn00460), EC 2.7.1.40
   UDP + Phosphoenolpyruvate -> Pyruvate + UTP  (cytosol)

222. rxn90005, EC 2.7.1.40
   Pyruvate + TTP <-> Phosphoenolpyruvate + dTDP  (cytosol)

223. ITP:pyruvate O2-phosphotransferase (rxn00517), EC 2.7.1.40
   Phosphoenolpyruvate + IDP -> Pyruvate + ITP  (cytosol)

224. ITP:D-hexose 6-phosphotransferase (rxn00518), EC 2.7.1.1
   D-Glucose + ITP -> D-glucose-6-phosphate + IDP  (cytosol)

225. D-Glucose-6-phosphate ketol-isomerase (rxn00558), EC 5.3.1.9
   D-glucose-6-phosphate <-> D-fructose-6-phosphate  (cytosol)

226. Pyrophosphate:D-fructose-6-phosphate 1-phosphotransferase (rxn00551), EC 2.7.1.90
   PPi + D-fructose-6-phosphate -> Phosphate + H+ + D-fructose-1,6-bisphosphate  (cytosol)

227. CTP:D-fructose-6-phosphate 1-phosphotransferase (rxn00554), EC 2.7.1.11
   CTP + D-fructose-6-phosphate -> CDP + D-fructose-1,6-bisphosphate  (cytosol)

228. UTP:D-fructose-6-phosphate 1-phosphotransferase (rxn00556), EC 2.7.1.11
   UTP + D-fructose-6-phosphate -> UDP + D-fructose-1,6-bisphosphate  (cytosol)

229. ITP:D-fructose-6-phosphate 1-phosphotransferase (rxn00557), EC 2.7.1.11
   ITP + D-fructose-6-phosphate -> IDP + D-fructose-1,6-bisphosphate  (cytosol)

230. ITP:D-hexose 6-phosphotransferase (rxn02043), EC 2.7.1.1
   ITP + D-Hexose <-> IDP + D-Hexose 6-phosphate  (cytosol)

231. adentylate kinase (ITP) (rxn08067), EC 2.7.4.3
   AMP + ITP <-> ADP + IDP  (cytosol)

232. D-Mannose-6-phosphate ketol-isomerase (rxn00559), EC 5.3.1.8
   D-mannose-6-phosphate <-> D-fructose-6-phosphate  (cytosol)

233. ITP:D-hexose 6-phosphotransferase (rxn00635), EC 2.7.1.1
   ITP + D-Fructose -> D-fructose-6-phosphate + IDP  (cytosol)

234. ITP:D-hexose 6-phosphotransferase (rxn00976), EC 2.7.1.1
   ITP + D-Mannose -> IDP + D-mannose-6-phosphate  (cytosol)

235. ITP:Sedoheptulose 7-phosphate 1-phosphotransferase (rxn01348), EC 2.7.1.11
   ITP + Sedoheptulose7-phosphate -> IDP + Sedoheptulose 1,7-bisphosphate  (cytosol)

236. ITP:D-hexose 6-phosphotransferase (rxn01442), EC 2.7.1.1
   ITP + GLUM -> IDP + D-Glucosamine phosphate  (cytosol)

237. ITP:D-hexose 6-phosphotransferase (rxn02059), EC 2.7.1.1
   ITP + Sorbitol -> IDP + Sorbitol 6-phosphate  (cytosol)

238. UTP:Sedoheptulose 7-phosphate 1-phosphotransferase (rxn01347), EC 2.7.1.11
   UTP + Sedoheptulose7-phosphate -> UDP + Sedoheptulose 1,7-bisphosphate  (cytosol)

239. UDP-N-acetylglucosamine diphosphorylase (rxn09486), EC 2.7.7.23
   UTP + N-Acetyl-D-glucosamine1-phosphate <-> PPi + UDP-N-acetyl-D-galactosamine  (cytosol)

240. UDP-N-acetyl-D-galactosamine:D-glucuronyl-N-acetyl-1,3-beta-D- (rxn06741), EC 2.4.1.175
   UDP-N-acetyl-D-galactosamine + D-Glucuronyl-N-acetyl-1,3-beta-D-galactosaminylproteoglycan <-> UDP + N-Acetyl-beta-D-galactosaminyl-1,4-beta-D-glucuronyl-N-acetyl-1,3- beta-D-galactosaminylproteoglycan  (cytosol)

241. UDP-N-acetyl-D-galactosamine pyrophosphohydrolase (periplasm) (rxn09340), EC 3.6.1.45
   H2O + UDP-N-acetyl-D-galactosamine -> UMP + N-Acetyl-D-galactosamine 1-phosphate  (cytosol)

242. UDPMurAc(oyl-L-Ala-D-gamma-Glu-L-Lys-D-Ala-D-Ala):undecaprenyl- (rxn03902), EC 2.7.8.13
   Undecaprenylphosphate + UDP-N-acetylmuramoyl-L-alanyl-D-glutamyl-L-lysyl-D-alanyl-D-alanine <-> UMP + N-acetylmuramoyl-L-alanyl-D-glutamyl-L-lysyl-D-alanyl-D-alanine-diphosphoundecaprenol  (cytosol)

243. UDP-N-acetylglucosamine-N-acetylmuramyl-(pentapeptide)pyrophosphoryl-undecaprenol N-acetylglucosamine transferase (rxn03405), EC 2.4.1.227
   UDP-N-acetylglucosamine + N-acetylmuramoyl-L-alanyl-D-glutamyl-L-lysyl-D-alanyl-D-alanine-diphosphoundecaprenol <-> UDP + Undecaprenyl-diphospho-N-acetylmuramoyl-(N-acetylglucosamine)-L-alanyl-D-glutamyl-L-lysyl-D-alanyl-D-alanine  (cytosol)

244. Undecaprenyl-diphospho-N-acetylmuramoyl-(N-acetylglucosamine)- (rxn03406), EC 6.3.1.2
   ATP + NH3 + Undecaprenyl-diphospho-N-acetylmuramoyl-(N-acetylglucosamine)-L-alanyl-D-glutamyl-L-lysyl-D-alanyl-D-alanine -> ADP + Phosphate + H+ + Undecaprenyl-diphospho-N-acetylmuramoyl-(N-acetylglucosamine)-L-alanyl-D-glutaminyl-L-lysyl-D-alanyl-D-alanine  (cytosol)

245. L-Alanyl-tRNA:UDP-N-acetylmuramoyl-L-alanyl-D-glutamyl-L-lysyl-D- (rxn06836), EC 2.3.2.10
   Undecaprenyl-diphospho-N-acetylmuramoyl-(N-acetylglucosamine)-L-alanyl-D-glutaminyl-L-lysyl-D-alanyl-D-alanine + 5 Glycyl-tRNA(Gly) -> 5 H+ + Undecaprenyl-diphospho-N-acetylmuramoyl-(N-acetylglucosamine)-L- alanyl-D-glutaminyl-L-lysyl-(glycyl)5-D-alanyl-D-alanine + 5 tRNA(Gly)  (cytosol)

246. L-Alanyl-tRNA:UDP-N-acetylmuramoyl-L-alanyl-D-glutamyl-L-lysyl-D- (rxn06837), EC 2.3.2.10
   4 H+ + Undecaprenyl-diphospho-N-acetylmuramoyl-(N-acetylglucosamine)-L- alanyl-D-isoglutaminyl-L-lysyl-(glycyl)5-D-alanyl-D-alanine + 5 tRNA(Gly) -> Undecaprenyl-diphospho-N-acetylmuramoyl-(N-acetylglucosamine)-L-alanyl-D-isoglutaminyl-L-lysyl-D-alanyl-D-alanine + 5 Glycyl-tRNA(Gly)  (cytosol)

247. L-Alanyl-tRNA:UDP-N-acetylmuramoyl-L-alanyl-D-glutamyl-L-lysyl-D- (rxn06838), EC 2.3.2.10
   Undecaprenyl-diphospho-N-acetylmuramoyl-(N-acetylglucosamine)-L-alanyl-D-glutaminyl-meso-2,6-diaminopimeloyl-D-alanyl-D-alanine + 5 Glycyl-tRNA(Gly) -> 5 H+ + Undecaprenyl-diphospho-N-acetylmuramoyl-(N-acetylglucosamine)-L- alanyl-D-glutaminyl-meso-2,6-diaminopimeloyl-(glycyl)5-D-alanyl-D- alanine + 5 tRNA(Gly)  (cytosol)

248. N-acetyl-D-galactosamine 1-phosphatase (periplasm) (rxn08035), EC 3.1.3.10
   H2O + N-Acetyl-D-galactosamine 1-phosphate -> Phosphate + H+ + N-Acetyl-D-chondrosamine  (cytosol)

249. L-aspartate:NAD+ oxidoreductase (deaminating) (rxn04952), EC 1.4.1.21
   NADH + NH3 + Oxaloacetate + H+ -> H2O + NAD + L-Aspartate  (cytosol)

250. L-aspartate:NADP+ oxidoreductase (deaminating) (rxn04953), EC 1.4.1.21
   NADPH + NH3 + Oxaloacetate + H+ -> H2O + NADP + L-Aspartate  (cytosol)

251. CTP:Sedoheptulose 7-phosphate 1-phosphotransferase (rxn01346), EC 2.7.1.11
   CTP + Sedoheptulose7-phosphate -> CDP + Sedoheptulose 1,7-bisphosphate  (cytosol)

252. CTP:N-acylneuraminate cytidylyltransferase (rxn01892), EC 2.7.7.43
   CTP + N-Acylneuraminate -> PPi + CMP-N-acylneuraminate  (cytosol)

253. ribonucleoside-triphosphate reductase (CTP) (flavodoxin) (rxn09237)
   CTP + flavodoxin (reduced) <-> H2O + dCTP + flavodoxin (oxidized)  (cytosol)

254. flavodoxin reductase (NADPH) (rxn08519), EC 1.18.1.2
   NADPH + H+ + flavodoxin (oxidized) <-> NADP + flavodoxin (reduced)  (cytosol)

255. ribonucleoside-triphosphate reductase (ATP) (flavodoxin) (rxn09235)
   ATP + flavodoxin (reduced) <-> H2O + dATP + flavodoxin (oxidized)  (cytosol)

256. rxn90003, EC 2.7.2.3
   H+ + dATP + 3-Phosphoglycerate <-> dADP + 1,3-Bisphospho-D-glycerate  (cytosol)

257. 3-Phospho-D-glyceroyl phosphate phosphohydrolase (rxn01103), EC 3.6.1.7
   H2O + 1,3-Bisphospho-D-glycerate -> Phosphate + 2 H+ + 3-Phosphoglycerate  (cytosol)

258. rxn90002, EC 2.7.2.3
   H+ + 3-Phosphoglycerate + dGTP <-> 1,3-Bisphospho-D-glycerate + dGDP  (cytosol)

259. phosphopantothenate-cysteine ligase (rxn10003), EC 6.3.2.5
   CTP + L-Cysteine + 4-phosphopantothenate -> Phosphate + H+ + CDP + (R)-4'-Phosphopantothenoyl-L-cysteine  (cytosol)

260. (S)-2-Aceto-2-hydroxybutanoate pyruvate-lyase (carboxylating) (rxn03194), EC 2.2.1.6
   2-Oxobutyrate + 2-Hydroxyethyl-ThPP -> TPP + 2-Aceto-2-hydroxybutanoate  (cytosol)

261. D-xylulose-5-phosphate:thiamin diphosphate (rxn04676), EC 2.2.1.1, 2.2.1.3
   TPP + D-Xylulose5-phosphate <-> Glyceraldehyde3-phosphate + 2-(1,2-Dihydroxyethyl)-TPP  (cytosol)

262. D-Sedoheptulose-7-phosphate:thiamin diphosphate (rxn04678), EC 2.2.1.1
   TPP + Sedoheptulose7-phosphate <-> ribose-5-phosphate + 2-(1,2-Dihydroxyethyl)-TPP  (cytosol)

263. thiamin diphosphatase, extracellular (rxn09632), EC 3.1.3.2
   2 H2O + TPP -> 2 Phosphate + 2 H+ + Thiamin  (cytosol)

264. Acetamide amidohydrolase (rxn00231), EC 3.5.1.4
   H2O + Acetamide -> NH3 + Acetate  (cytosol)

265. O-Acetylhomoserine succinate-lyase (adding cysteine) (rxn03382), EC 2.5.1.48
   Selenocysteine + O-Acetylhomoserine <-> Acetate + H+ + Selenocystathionine  (cytosol)

266. Acetate:citrate-(pro-3S)-lyase(thiol-form) ligase (AMP-forming) (rxn06694), EC 6.2.1.22
   ATP + Acetate + H+ + Citrate (pro-3S)-lyase (thiol form) <-> PPi + AMP + Citrate (pro-3S)-lyase (acetyl form)  (cytosol)

267. Selenocystathionine Lysteine-lyase (deaminating) (rxn03374), EC 4.4.1.1
   H2O + Selenocystathionine <-> NH3 + 2-Oxobutyrate + Selenocysteine  (cytosol)

268. Acetyl-CoA:glycine C-acetyltransferase (rxn00273), EC 2.3.1.29
   CoA + 2-Amino-acetoacetate -> Acetyl-CoA + Glycine  (cytosol)

269. Glycodeoxycholate amidohydrolase (rxn03094), EC 3.5.1.24
   H2O + Glycodeoxycholate <-> Glycine + Deoxycholate  (cytosol)

270. Chenodeoxyglycocholoyl-CoA:glycine N-choloyltransferase (rxn03298), EC 2.3.1.65
   Glycine + Chenodeoxyglycocholoyl-CoA -> CoA + H+ + Chenodeoxyglycocholate  (cytosol)

271. aminopeptidase (pro-gly) (rxn08133), EC 3.4.11.2
   H2O + L-Prolinylglycine <-> Glycine + L-Proline  (cytosol)

272. glycine-cleavage complex (lipoamide), mitochondrial (rxn09499), EC 1.4.4.2
   Glycine + H+ + Lipoamide <-> CO2 + S-aminomethyldihydrolipoamide  (cytosol)

273. thiazole phosphate synthesis (xylulose 5-phosphate), yeast-specific (rxn09631)
   Glycine + H+ + L-Cysteine + D-Xylulose5-phosphate + O-Acetyl-L-homoserine -> 3 H2O + CO2 + NH3 + Pyruvate + Acetate + GABA + 4-Methyl-5--2-phosphoethyl-thiazole  (cytosol)

274. proline oxidase (rxn13741), EC 1.5.1.2
   L-Proline + Ubiquinone-8 -> H+ + 1-Pyrroline-5-carboxylate + Ubiquinol-8  (cytosol)

275. Taurodeoxycholate amidohydrolase (rxn03095), EC 3.5.1.24
   H2O + Taurodeoxycholate <-> Taurine + Deoxycholate  (cytosol)

276. ATP:D-fructose 6-phosphotransferase (rxn00547), EC 2.7.1.1, 2.7.1.4
   ATP + D-Fructose -> ADP + D-fructose-6-phosphate  (cytosol)

277. D-Fructose-2,6-bisphosphate 2-phosphohydrolase (rxn00550), EC 3.1.3.46
   H2O + D-Fructose 2,6-bisphosphate -> Phosphate + H+ + D-fructose-6-phosphate  (cytosol)

278. trans-1,2-dihydrobenzene-1,2-diol:NADP+ oxidoreductase (rxn00585), EC 1.3.1.20
   NADP + trans-1,2-Dihydrobenzene-1,2-diol -> NADPH + H+ + Catechol  (cytosol)

279. Glycerophosphodiester glycerophosphohydrolase (rxn00622), EC 3.1.4.46
   H2O + Glycerophosphodiester -> Alcohol + Glycerol-3-phosphate  (cytosol)

280. thiol-containing-reductant:hydroperoxide oxidoreductase (rxn12013), EC 1.11.1.15
   H2O + Alcohol + R-S-S-R -> 2 RSH + ROOH  (cytosol)

281. thiol-containing-reductant:hydroperoxide oxidoreductase (rxn07199), EC 1.11.1.15
   2 RSH + ROOH <-> H2O + ROH + R-S-S-R  (cytosol)

282. Glycerone phosphate phosphohydrolase (alkaline optimum) (rxn00743), EC 3.1.3.1
   H2O + Glycerone-phosphate -> Phosphate + H+ + Glycerone  (cytosol)

283. Dethiobiotin:sulfur sulfurtransferase (rxn00796), EC 2.8.1.6
   2 S + Dethiobiotin -> BIOT + H2S  (cytosol)

284. Biotin:apo-[acetyl-CoA:carbondioxide ligase (ADP-forming)] ligase (rxn06726), EC 6.3.4.15
   ATP + H+ + BIOT + Apo-[acetyl-CoA carboxylase] -> PPi + AMP + Holo-[acetyl-CoA carboxylase]  (cytosol)

285. D-Galactose:NAD+ 1-oxidoreductase (rxn00809), EC 1.1.1.21
   NADH + Dulcose -> NAD + 3 H+ + Galactose  (cytosol)

286. D-Galactose:oxygen 6-oxidoreductase (rxn00815), EC 1.1.3.9
   O2 + Galactose -> H2O2 + D-galacto-Hexodialdose  (cytosol)

287. aldose-1-epimerase (rxn08582), EC 5.1.3.3
   beta D-Galactose <-> Galactose  (cytosol)

288. D-Galactose:NADP+ 1-oxidoreductase (rxn00811), EC 1.1.1.21
   NADPH + Dulcose -> NADP + 3 H+ + Galactose  (cytosol)

289. 2-Methylpropanoyl-CoA CoA-carbonylmutase (rxn00877), EC 5.4.99.13
   Isobutyryl-CoA <-> Butyryl-CoA  (cytosol)

290. sn-Glycero-3-phospho-1-inositol glycerophosphohydrolase (rxn00889), EC 3.1.4.44, 3.1.4.46
   H2O + sn-glycero-3-Phospho-1-inositol -> Glycerol-3-phosphate + L-Inositol  (cytosol)

291. 5-Methyltetrahyfrofolate:(acceptor) oxidoreductase (rxn00909), EC 1.5.1.20, 1.7.99.5
   5-10-Methylenetetrahydrofolate + FADH2 <-> FAD + 5-Methyltetrahydrofolate  (cytosol)

292. Phenol sulfate sulfohydrolase (rxn00925), EC 3.1.6.1
   H2O + Arylsulfate -> Sulfate + H+ + Phenol  (cytosol)

293. Sulfate adenyltransferase (rxn09240), EC 2.7.7.4
   H2O + ATP + GTP + Sulfate -> Phosphate + PPi + GDP + APS  (cytosol)

294. APSPTi (rxn05256), EC 1.8.4.10
   APS + trdrd -> AMP + Sulfite + trdox  (cytosol)

295. peptide-L-methionine:thioredoxin-disulfide S-oxidoreductase (rxn06595), EC 1.8.4.11
   H2O + trdox + Peptide-L-methionine <-> trdrd + Peptide-L-methionine (S)-S-oxide  (cytosol)

296. cysteine synthase (Thiosulfate) (rxn05733), EC 4.2.99.8, 2.5.1.47, 2.5.1.49
   H2S2O3 + O-Acetyl-L-serine + trdrd -> Acetate + Sulfite + L-Cysteine + trdox  (cytosol)

297. O-Succinyl-L-homoserine succinate-lyase (adding cysteine) (rxn01816), EC 2.5.1.48, 4.2.99.9
   Succinate + Cystathionine <-> L-Cysteine + O-Succinyl-L-homoserine  (cytosol)

298. L-methionine:thioredoxin-disulfide S-oxidoreductase (rxn07437), EC 1.8.4.11, 1.8.4.13
   H2O + L-Methionine + trdox <-> trdrd + L-Methionine (S)-S-oxide  (cytosol)

299. 2'-Deoxyribonucleoside diphosphate:oxidized-thioredoxin (rxn06641), EC 1.17.4.1
   trdrd + Ribonucleoside diphosphate -> H2O + 2'-Deoxyribonucleoside diphosphate + trdox  (cytosol)

300. peptide-methionine:thioredoxin-disulfide S-oxidoreductase (rxn07438), EC 1.8.4.12
   H2O + trdox + Peptide-L-methionine <-> trdrd + Peptide-L-methionine (R)-S-oxide  (cytosol)

301. 2'-Deoxyribonucleoside triphosphate:oxydized-thioredoxin (rxn06648), EC 1.17.4.2
   Ribonucleoside triphosphate + trdrd -> H2O + 2'-Deoxyribonucleoside triphosphate + trdox  (cytosol)

302. L-methionine:thioredoxin-disulfide S-oxidoreductase [L-methionine (rxn07439), EC 1.8.4.14
   H2O + L-Methionine + trdox <-> trdrd + L-Methionine (R)-S-oxide  (cytosol)

303. S-(5-deoxy-D-ribos-5-yl)-L-homocysteine homocysteine-lyase (rxn00955), EC 4.4.1.21
   H2O + S-Ribosylhomocysteine -> D-Ribose + Homocysteine  (cytosol)

304. citrate hydro-lyase (rxn00973), EC 4.2.1.3
   Citrate <-> Isocitrate  (cytosol)

305. ATP:cellobiose 6-phosphotransferase (rxn01049), EC 2.7.1.85
   ATP + CELB -> ADP + cellobiose 6-phoshate  (cytosol)

306. 6-Phospho-beta-D-glucosyl-(1,4)-D-gluxose glucohydrolase (rxn00608), EC 3.2.1.86
   H2O + cellobiose 6-phoshate -> D-Glucose + D-glucose-6-phosphate  (cytosol)

307. Amylomaltase (maltohexaose) (rxn08129), EC 2.4.1.25
   Maltose + Maltohexaose <-> D-Glucose + Maltoheptaose  (cytosol)

308. Glucokinase (rxn09502), EC 2.7.1.2
   ATP + D-Glucose -> ADP + beta-D-Glucose 6-phosphate  (cytosol)

309. beta-glucosidase (methyl-alpha-D-glucoside) (rxn09978), EC 3.2.1.21
   H2O + alpha-Methyl-D-glucoside <-> D-Glucose + Methanol  (cytosol)

310. beta-glucosidase (rxn09979), EC 3.2.1.21
   H2O + beta-Methylglucoside <-> D-Glucose + Methanol  (cytosol)

311. Protein-L-glutamate-O4-methyl-ester acylhydrolase (rxn06196), EC 3.1.1.61
   H2O + Protein glutamate methyl ester <-> H+ + Methanol + Protein glutamate  (cytosol)

312. S-Adenosyl-L-methionine:protein-L-glutamate O-methyltransferase (rxn06195), EC 2.1.1.80
   S-Adenosyl-L-methionine + Protein glutamate -> S-Adenosyl-homocysteine + Protein glutamate methyl ester  (cytosol)

313. Cellobiose 2-epimerase (rxn01052), EC 5.1.3.11
   CELB <-> D-Glucosyl-D-mannose  (cytosol)

314. N-Acylsphingosine amidohydrolase (rxn01085), EC 3.5.1.23
   H2O + Ceramide -> Carboxylic acid + Sphingoid  (cytosol)

315. Lactose 6-phosphate galactohydrolase (rxn01228), EC 3.2.1.23
   H2O + Lactose-6-phosphate -> Phosphate + H+ + LACT  (cytosol)

316. Lactose galactohydrolase (rxn00816), EC 3.2.1.108, 3.2.1.23
   H2O + LACT -> D-Glucose + Galactose  (cytosol)

317. butanoate:NAD+ delta2-oxidoreductase (rxn01237), EC 1.3.1.31
   NADH + H+ + 2-Butenoate -> NAD + Butyrate  (cytosol)

318. Dihydrolipoamide:NAD+ oxidoreductase (rxn01241), EC 1.8.1.4
   NAD + Dihydrolipoamide <-> NADH + H+ + Lipoamide  (cytosol)

319. 2-Oxoadipate:lipoamde 2-oxidoreductase(decarboxylating and (rxn01424), EC 1.2.4.2
   H+ + Lipoamide + 2-Oxoadipate -> CO2 + S-Glutaryldihydrolipoamide  (cytosol)

320. Glutaryl-CoA:dihydrolipoamide S-succinyltransferase (rxn01873), EC 2.3.1.61
   Glutaryl-CoA + Dihydrolipoamide <-> CoA + S-Glutaryldihydrolipoamide  (cytosol)

321. Isomaltose 6-alpha-D-glucanohydrolase (rxn01259), EC 3.2.1.10
   H2O + Brachiose -> 2 D-Glucose  (cytosol)

322. N-Acyl-O-acetylneuraminate O-acetylesterase (rxn01321), EC 3.1.1.53
   H2O + N-Acetyl-O-acetylneuraminate -> Acetate + H+ + Neu5Ac  (cytosol)

323. succinyl-CoA:3-hydroxy-3-methylglutarate CoA-transferase (rxn01503), EC 2.8.3.13
   Succinyl-CoA + Meglutol <-> Succinate + HMG-CoA  (cytosol)

324. Pyrimidine-5'-nucleotide phosphoribo(deoxyribo)hydrolase (rxn01562), EC 3.2.2.10
   H2O + Pyrimidine 5'-nucleotide -> 3 H+ + ribose-5-phosphate + Pyrimidine  (cytosol)

325. Pyrimidine-nucleoside:orthophosphate alpha-D-ribosyltransferase (rxn01650), EC 2.4.2.2
   Phosphate + N-D-Ribosylpyrimidine <-> Pyrimidine + Ribose 1-phosphate  (cytosol)

326. Purine nucleoside:orthophosphate ribosyltransferase (rxn01684), EC 2.4.2.1
   Phosphate + H+ + Nebularine <-> Purine + Ribose 1-phosphate  (cytosol)

327. ATP:streptomycin 3''-adenylyltransferase (rxn01594), EC 2.7.7.47
   ATP + Streptomycin -> PPi + 3''-Adenylylstreptomycin  (cytosol)

328. Shikimate:NADP+ 5-oxidoreductase (rxn01741), EC 1.1.1.25
   NADPH + H+ + 5-Dehydroshikimate -> NADP + Shikimate  (cytosol)

329. Allantoin amidohydrolase (rxn01748), EC 3.5.2.5
   H2O + Allantoin -> H+ + Allantoate  (cytosol)

330. allantoate amidohydrolase (rxn08114), EC 3.5.3.9
   2 H2O + 2 H+ + Allantoate -> CO2 + 2 NH3 + Ureidoglycolate  (cytosol)

331. Lactaldehyde:NAD+ 1-oxidoreductase (rxn01835), EC 1.1.1.21
   NADH + H+ + 2-Oxopropanal -> NAD + Lactaldehyde  (cytosol)

332. Propane-1,2-diol:NAD+ 1-oxidoreductase (rxn01879), EC 1.1.1.21
   NADPH + H+ + Lactaldehyde -> NADP + 1,2-Propanediol  (cytosol)

333. 2-Acyl-sn-glycero-3-phosphocholine acylhydrolase (rxn01982), EC 3.1.1.5
   H2O + 3-Lysolecithin -> Carboxylic acid + H+ + Glycerophosphocholine  (cytosol)

334. (R)-10-Hydroxystearate 10-hydro-lyase (rxn02023), EC 4.2.1.53
   H2O + Oleate -> (R)-10-Hydroxystearate  (cytosol)

335. ATP:D-hexose 6-phosphotransferase (rxn02042), EC 2.7.1.1
   ATP + D-Hexose -> ADP + D-Hexose 6-phosphate  (cytosol)

336. D-O-Phosphoserine phosphohydrolase (rxn02046), EC 3.1.3.3
   H2O + D-O-Phosphoserine -> Phosphate + H+ + D-Serine  (cytosol)

337. ATP:D-hexose 6-phosphotransferase (rxn02057), EC 2.7.1.1
   ATP + Sorbitol -> ADP + Sorbitol 6-phosphate  (cytosol)

338. 2-Propyn-1-al:NAD+ oxidoreductase (rxn02106), EC 1.2.1.3
   H2O + NAD + 2-Propyn-1-al -> NADH + 2 H+ + Propynoate  (cytosol)

339. dTDPglucose 4-epimerase (rxn02138), EC 5.1.3.2
   dTDPglucose <-> dTDP-galactose  (cytosol)

340. 2-Acetolactate methylmutase (rxn02187), EC 5.4.99.3, 1.1.1.86
   2-Oxo-3-hydroxyisovalerate -> ALCTT  (cytosol)

341. 3'-Ribonucleotide phosphohydrolase (rxn02195), EC 3.1.3.6
   H2O + 3'-Ribonucleotide -> Phosphate + H+ + Ribonucleoside  (cytosol)

342. (2R,3S)-2,3-dimethylmalate hydro-lyase (dimethylmaleate-forming) (rxn02203), EC 4.2.1.85
   (2R,3S)-2,3-Dimethylmalate <-> H2O + Dimethylmaleic acid  (cytosol)

343. 1-Palmitoylglycerol-3-phosphate:NADP+ oxidoreductase (rxn02410), EC 1.1.1.101
   NADPH + H+ + Palmitoylglycerone phosphate -> NADP + 1-Palmitoylglycerol 3-phosphate  (cytosol)

344. Nucleoside-2',3'-cyclic-phosphate 2'-nucleotidohydrolase (rxn02453), EC 3.1.4.37
   H2O + 2',3'-Cyclic nucleotide -> Nucleoside 2'-phosphate  (cytosol)

345. Nucleoside-2',3'-cyclic-phosphate 3'-nucleotidohydrolase (rxn02454), EC 3.1.4.16
   H2O + 2',3'-Cyclic nucleotide -> Nucleoside 3'-phosphate  (cytosol)

346. Galactosylglycerol galactohydrolase (rxn02581), EC 3.2.1.23
   H2O + Galactosylglycerol -> Glycerol + Galactose  (cytosol)

347. Glycerol hydro-lyase (rxn00769), EC 4.2.1.30
   Glycerol -> H2O + Lactaldehyde  (cytosol)

348. (S,S)-Butane-2,3-diol:NAD+ oxidoreductase (rxn02632), EC 1.1.1.76
   NAD + (S,S)-2,3-Butanediol <-> NADH + H+ + (S)-Acetoin  (cytosol)

349. Digalactosylceramide galactohydrolase (rxn02822), EC 3.2.1.22
   H2O + Digalactosylceramide -> Galactose + Cerebroside  (cytosol)

350. N-Acetylmuramoyl-Ala amidohydrolase (rxn02875), EC 3.5.1.28
   H2O + N-Acetylmuramoyl-Ala <-> L-Alanine + N-Acetyl-D-muramoate  (cytosol)

351. N-Acetylmuramoyl-Ala amidohydrolase (rxn14346), EC 3.5.1.28
   H2O + N-Acetylmuramoyl-Ala <-> L-Alanine + N-Acetylmuramate  (cytosol)

352. Trihexosylceramide N-acetylhexosaminohydrolase (rxn02922), EC 3.2.1.52
   H2O + Globoside -> N-Acetyl-D-chondrosamine + Trihexosylceramide  (cytosol)

353. 3-Phospho-D-erythronate hydro-lyase (rxn02936), EC 4.2.1.11
   3-Phospho-D-erythronate <-> H2O + Phosphoenol-4-deoxy-3-tetrulosonate  (cytosol)

354. (S)-4-Amino-5-oxopentanoate:NADP+ 5-oxidoreductase (rxn02990), EC 1.2.1.41
   NADP + Phosphate + L-Glutamate1-semialdehyde <-> NADPH + L-Glutamyl 1-phosphate  (cytosol)

355. Glycoprotein-N-acetyl-D-glucosaminyl-phospho-D-mannose (rxn03036), EC 3.1.4.45
   H2O + Glycoprotein N-acetyl-D-glucosaminyl-phospho-D-mannose -> N-Acetyl-D-glucosamine + Glycoprotein phospho-D-mannose  (cytosol)

356. 1-(1-Alkenyl)-sn-glycero-3-phosphocholine acylhydrolase (rxn03102), EC 3.1.1.5
   H2O + 1-Alkenylglycerophosphocholine -> H+ + Glycerophosphocholine + Alkenate  (cytosol)

357. UDPgalactose:beta-D-galactosyl-1,4-N-acetyl-D-glucosamine (rxn03123), EC 2.4.1.87
   UDP-galactose + N-Acetyllactosamine <-> UDP + alpha-D-Galactosyl-1,3-beta-D-galactosyl-1,4-N-acetyl-D-glucosamine  (cytosol)

358. rxn03129, EC 1.3.99.-
   FADH2 + 3alpha,7alpha-Dihydroxy-5beta-cholest-24-enoyl-CoA -> FAD + 3alpha,7alpha-Dihydroxy-5beta-cholestanoyl-CoA  (cytosol)

359. rxn03148, EC 1.3.99.-
   FADH2 + 3alpha,7alpha,12alpha-Trihydroxy-5beta-cholest-24-enoyl-CoA -> FAD + 3alpha,7alpha,12alpha-Trihydroxy-5beta-cholestanoyl-CoA  (cytosol)

360. UDPgalactose:beta-D-galactosyl-beta-1,4-N-acetyl-D-glucosaminyl- (rxn03158), EC 2.4.1.87
   UDP-galactose + beta-D-Galactosyl-beta-1,4-N-acetyl-D-glucosaminylglycopeptide <-> UDP + alpha-D-Galactosyl-1,3-D-galactosylbeta-1,4-N-acetyglucosaminyl- glycopeptide  (cytosol)

361. ATP:L-methione S-adenosyltransferase (rxn03264), EC 2.5.1.6
   H2O + ATP + Selenomethionine <-> Phosphate + PPi + Se-Adenosylselenomethionine  (cytosol)

362. dTDP-6-deoxy-L-mannose:NADP+ 4-oxidoreductase (rxn03269), EC 1.1.1.133
   NADPH + H+ + GDP-4-oxo-L-rhamnose -> NADP + GDP-L-rhamnose  (cytosol)

363. rxn03282, EC 1.1.1.1
   NAD + 5beta-Cholestane-3alpha,7alpha,26-triol <-> NADH + H+ + 3alpha,7alpha-Dihydroxy-5beta-cholestan-26-al  (cytosol)

364. 3alpha,7alpha-Dihydroxy-5beta-cholestan-26-al:NAD+ oxidoreductase (rxn03106), EC 1.2.1.3
   H2O + NAD + 3alpha,7alpha-Dihydroxy-5beta-cholestan-26-al -> NADH + 2 H+ + 3alpha,7alpha-Dihydroxy-5beta-cholestanate  (cytosol)

365. Propanoyl-CoA:acetyl-CoA C-acyltransferase (rxn03288), EC 2.3.1.16
   CoA + 3alpha,7alpha-Dihydroxy-5beta-24-oxocholestanoyl-CoA -> Propionyl-CoA + Chenodeoxyglycocholoyl-CoA  (cytosol)

366. Se-Adenosylselenohomocysteine hydrolase (rxn03378), EC 3.3.1.1
   H2O + Se-Adenosylselenohomocysteine <-> Adenosine + Selenohomocysteine  (cytosol)

367. Bilirubin beta-diglucuronide glucuronosohydrolase (rxn03387), EC 3.2.1.31
   2 H2O + 4 H+ + Bilirubin-bisglucuronoside -> 2 Glucuronate + D-Urobilinogen  (cytosol)

368. Bilirubin beta-diglucuronide glucuronosohydrolase (rxn11641), EC 1.-.-.-, 3.2.1.31
   2 H2O + 6 H+ + Bilirubin-bisglucuronoside + Donor <-> 2 Glucuronate + D-Urobilinogen + Oxidized donor  (cytosol)

369. Undecaprenyl-diphospho-N-acetylmuramoyl-(N-acetylglucosamine)- (rxn03409), EC 6.3.1.2
   ATP + NH3 + Undecaprenyl-diphospho-N-acetylmuramoyl--N-acetylglucosamine-L-ala-D-glu-meso-2-6-diaminopimeloyl-D-ala-D-ala -> ADP + Phosphate + H+ + Undecaprenyl-diphospho-N-acetylmuramoyl-(N-acetylglucosamine)-L-alanyl-D-glutaminyl-meso-2,6-diaminopimeloyl-D-alanyl-D-alanine  (cytosol)

370. Gal-beta1->3GalNAc-beta1->4Gal-beta1->4Glc-beta1->1'Cer (rxn03462), EC 3.2.1.23
   H2O + GA1 -> Galactose + GA2  (cytosol)

371. beta-D-Galactosyl-1,4-beta-D-glucosylceramide (rxn02495), EC 3.2.1.52
   H2O + GA2 -> N-Acetyl-D-chondrosamine + LacCer  (cytosol)

372. Acylneuraminyl hydrolase (rxn03465), EC 3.2.1.18
   H2O + GQ1 -> Neu5Ac + GT1b  (cytosol)

373. rxn03467, EC 3.2.1.18
   H2O + GT1b -> Neu5Ac + GD1b  (cytosol)

374. rxn03548, EC 1.1.1.1
   trans-3-Chloro-2-propene-1-ol -> 2 H+ + 3-Chloroallyl aldehyde  (cytosol)

375. ADPglucose:sn-glycerol-3-phosphate 2-beta-D-glucosyltransferase (rxn03553), EC 1.2.1.3
   H2O + 3-Chloroallyl aldehyde -> 3 H+ + cis-3-Chloroacrylic acid  (cytosol)

376. rxn03549, EC 1.1.1.1
   cis-3-Chloro-2-propene-1-ol -> 2 H+ + 3-Chloroallyl aldehyde  (cytosol)

377. 2-Hydroxy-5-methyl-cis,cis-muconic semialdehyde formylhydrolase (rxn03608), EC 3.7.1.9
   H2O + 2-Hydroxy-5-methyl-cis,cis-muconic semialdehyde -> Formate + H+ + 2-Oxohex-trans-4-enoate  (cytosol)

378. Formyl-L-methionyl peptide amidohydrolase (rxn06947), EC 3.5.1.88
   H2O + Formyl-L-methionyl peptide <-> Formate + H+ + Methionyl peptide  (cytosol)

379. trans-hexaprenyltranstransferase (rxn03891), EC 2.5.1.30
   Isopentenyldiphosphate + all-trans-Hexaprenyl diphosphate -> PPi + all-trans-Heptaprenyl diphosphate  (cytosol)

380. nitric oxide, NAD(P)H2:oxygen oxidoreductase (rxn03990), EC 1.14.12.17
   NADH + 2 O2 + 2 NO -> NAD + H+ + 2 Nitrate  (cytosol)

381. nitric oxide, NADPH2:oxygen oxidoreductase (rxn03991), EC 1.14.12.17
   NADPH + 2 O2 + 2 NO -> NADP + H+ + 2 Nitrate  (cytosol)

382. sarcosine:oxygen oxidoreductase (deaminating) (rxn04093), EC 1.4.3.19
   H2O + O2 + Sarcosine -> H2O2 + Glyoxalate + Methanamine  (cytosol)

383. N-ethylglycine:oxygen oxidoreductase (deaminating) (rxn04094), EC 1.4.3.19
   H2O + O2 + N-Ethylglycine -> H2O2 + Glyoxalate + Ethylamine  (cytosol)

384. L-serine:NADP+ 3-oxidoreductase (rxn04137), EC 1.1.1.276
   NADPH + H+ + 2-Aminomalonate semialdehyde -> NADP + L-Serine  (cytosol)

385. 2,3-Dihydroxybenzoate:L-serine ligase (rxn01097), EC 6.3.2.14
   ATP + L-Serine + 2,3-Dihydroxybenzoate -> ADP + Phosphate + H+ + 2,3-Dihydroxy-N-benzoyl-L-serine  (cytosol)

386. 2,3-Dihydroxybenzoate:L-serine ligase (rxn01098), EC 6.3.2.14
   ATP + L-Serine + 2,3-Dihydroxybenzoate -> PPi + AMP + 2,3-Dihydroxy-N-benzoyl-L-serine  (cytosol)

387. Phosphatidylserine syntase (Ecoli) (rxn10111), EC 2.7.8.8
   L-Serine + CDP-diacylglycerol -> CMP + phosphatidylserine (Ecoli)  (cytosol)

388. Phosphatidylserine decarboxylase (Ecoli) (rxn10110), EC 4.1.1.65
   H+ + phosphatidylserine (Ecoli) -> CO2 + Phosphatidylethanolamine (Ecoli)  (cytosol)

389. ferreirin:NADP+ oxidoreductase (rxn04418), EC 1.3.1.45
   NADPH + H+ + Dehydroferreirin <-> NADP + Ferreirin  (cytosol)

390. rxn04866, EC 1.1.1.271
   NADPH + H+ + GDP-4-keto-6-L-deoxygalactose -> NADP + GDP-L-fucose  (cytosol)

391. L-iditol:NAD+ 2-oxidoreductase (rxn04943), EC 1.1.1.14
   NADH + H+ + L-Sorbose -> NAD + L-Iditol  (cytosol)

392. di-trans,poly-cis-decaprenyl-diphosphate:isopentenyl-diphosphate (rxn05030), EC 2.5.1.31
   Isopentenyldiphosphate + all trans Decaprenyl diphosphate -> PPi + Bactoprenyl diphosphate  (cytosol)

393. murein polymerizing transglycosylase 2 (three linked units) (rxn08958)
   Undecaprenyl-diphospho-N-acetylmuramoyl--N-acetylglucosamine-L-ala-D-glu-meso-2-6-diaminopimeloyl-D-ala-D-ala + two linked disacharide pentapeptide murein units (uncrosslinked, middle of chain) <-> Bactoprenyl diphosphate + three linked disacharide pentapeptide murein units (uncrosslinked, middle of chain)  (cytosol)

394. murein crosslinking transpeptidase 1A:(A2pm->D-ala) (periplasm) (rxn08889)
   three linked disacharide pentapeptide murein units (uncrosslinked, middle of chain) <-> 2 D-Alanine + three disacharide linked murein units (pentapeptide crosslinked tetrapeptide (A2pm->D-ala) tetrapeptide corsslinked tetrapeptide (A2pm->D-ala)) (middle of chain)  (cytosol)

395. D-alanine:oxygen oxidoreductase (deaminating) (rxn04092), EC 1.4.3.3, 1.4.3.19
   H2O + O2 + D-Alanine -> NH3 + Pyruvate + H2O2  (cytosol)

396. murein D,D-carboxypeptidase (murein5px4p) (periplasm) (rxn08890), EC 3.4.16.4
   H2O + two disacharide linked murein units, pentapeptide crosslinked tetrapeptide (A2pm->D-ala) (middle of chain) <-> D-Alanine + two disacharide linked murein units, tetrapeptide corsslinked tetrapeptide (A2pm->D-ala) (middle of chain)  (cytosol)

397. murein D,D-carboxypeptidase (murein5px4px4p) (periplasm) (rxn08891), EC 3.4.16.4
   H2O + three disacharide linked murein units (pentapeptide crosslinked tetrapeptide (A2pm->D-ala) tetrapeptide corsslinked tetrapeptide (A2pm->D-ala)) (middle of chain) <-> D-Alanine + three disacharide linked murein units (tetrapeptide crosslinked tetrapeptide (A2pm->D-ala) & tetrapeptide corsslinked tetrapeptide (A2pm->D-ala)) (middle of chain)  (cytosol)

398. murein D,D-carboxypeptidase (murein5p5p) (periplasm) (rxn08892), EC 3.4.16.4
   H2O + two linked disacharide pentapeptide murein units (uncrosslinked, middle of chain) <-> D-Alanine + two linked disacharide pentapeptide and tetrapeptide murein units (uncrosslinked, middle of chain)  (cytosol)

399. murein D,D-carboxypeptidase (murein5p4p) (periplasm) (rxn08893), EC 3.4.16.4
   H2O + two linked disacharide pentapeptide and tetrapeptide murein units (uncrosslinked, middle of chain) <-> D-Alanine + two linked disacharide tetrapeptide murein units (uncrosslinked, middle of chain)  (cytosol)

400. murein D,D-carboxypeptidase (murein5p3p) (periplasm) (rxn08894), EC 3.4.16.4
   H2O + two linked disacharide pentapeptide and tripeptide murein units (uncrosslinked, middle of chain) <-> D-Alanine + two linked disacharide tetrapeptide and tripeptide murein units (uncrosslinked, middle of chain)  (cytosol)

401. murein L,D-carboxypeptidase (murein4p4p) (periplasm) (rxn08927), EC 3.4.17.13
   H2O + two linked disacharide tetrapeptide murein units (uncrosslinked, middle of chain) <-> D-Alanine + two linked disacharide tetrapeptide and tripeptide murein units (uncrosslinked, middle of chain)  (cytosol)

402. murein L,D-carboxypeptidase (murein4p3p) (periplasm) (rxn08929), EC 3.4.17.13
   H2O + two linked disacharide tetrapeptide and tripeptide murein units (uncrosslinked, middle of chain) <-> D-Alanine + two linked disacharide tripeptide murein units (uncrosslinked, middle of chain)  (cytosol)

403. D-alanine-poly(phosphoribitol) ligase (rxn10191), EC 6.1.1.13
   45 ATP + 45 D-Alanine + Prenol-45n teichoic acid -> 45 PPi + 45 AMP + Prenol-45n teichoic acid-alanine substituted  (cytosol)

404. Teichoic acid (D-alanine substituted) export (rxn10196), EC 3.6.3.40
   Prenol-45n teichoic acid-alanine substituted + Peptidoglycan polymer (n-1 subunits) -> Undecaprenylphosphate + glycerol teichoic acid (n=45), linked, D-ala substituted  (cytosol)

405. murein D,D-endopeptidase (murein5px4p) (periplasm) (rxn08897)
   H2O + two disacharide linked murein units, pentapeptide crosslinked tetrapeptide (A2pm->D-ala) (middle of chain) <-> two linked disacharide pentapeptide and tetrapeptide murein units (uncrosslinked, middle of chain)  (cytosol)

406. 5'-ribonucleotide phosphohydrolase (rxn05050), EC 3.1.3.5
   H2O + 5'-Ribonucleotide -> Phosphate + H+ + Ribonucleoside  (cytosol)

407. carbamate hydro-lyase (rxn05063), EC 4.2.1.104
   H2O + Cyanate -> Carbamate  (cytosol)

408. Chloride:hydrogen-peroxide oxidoreductase (rxn05762), EC 1.11.1.10
   H2O2 + 2 Cl- + 2 RH <-> 2 H2O + 2 RCl  (cytosol)

409. Acyl-CoA hydrolase (rxn05824), EC 3.1.2.18, 3.1.2.19, 3.1.2.20
   H2O + Acyl-CoA -> CoA + Carboxylic acid + H+  (cytosol)

410. (Ribonucleotide)n:(Ribonucleotide)m ligase(AMP-forming) (rxn05841), EC 6.5.1.3
   ATP + 3 H+ + RNA <-> PPi + AMP + RNA(circular)  (cytosol)

411. Aldehyde:NAD+ oxidoreductase (rxn05853), EC 1.2.1.3
   H2O + NAD + RCHO -> NADH + Carboxylic acid + 2 H+  (cytosol)

412. Acyl phosphate phosphohydrolase (rxn05854), EC 3.6.1.7
   H2O + Acyl phosphate -> Phosphate + Carboxylic acid + 2 H+  (cytosol)

413. Secondary_alcohol:NAD+ oxidoreductase (rxn05872), EC 1.1.1.1
   NADH + H+ + Ketone -> NAD + Secondary alcohol  (cytosol)

414. primary_alcohol:NADP+ oxidoreductase (rxn05873), EC 1.1.1.2, 1.1.1.71
   NADPH + H+ + RCHO -> NADP + 1-Alcohol  (cytosol)

415. Orthophosphoric-monoester phosphohydrolase (alkaline optimum) (rxn05874), EC 3.1.3.1, 3.1.3.2
   H2O + Phosphate monoester -> Phosphate + Alcohol + H+  (cytosol)

416. Carboxylic-ester hydrolase (rxn05878), EC 3.1.1.1
   H2O + Carboxylic ester -> Carboxylic acid + Alcohol + H+  (cytosol)

417. Dethiobiotin:sulfur sulfurtransferase (rxn05927), EC 2.8.1.6
   2 S-Adenosyl-L-methionine + S + Dethiobiotin -> 2 L-Methionine + BIOT + 2 5'-Deoxyadenosine  (cytosol)

418. Formate acetyltransferase-glycine (rxn06768), EC 1.97.1.4
   S-Adenosyl-L-methionine + Dihydroflavodoxin + [Formate C-acetyltransferase]-glycine <-> L-Methionine + 5'-Deoxyadenosine + Flavodoxin semiquinone + [Formate C-acetyltransferase]-glycin-2-yl radical  (cytosol)

419. L-Histidinal:NAD+ oxidoreductase (rxn05934), EC 1.1.1.23
   2 NADH + H+ + L-Histidine -> H2O + 2 NAD + L-Histidinal  (cytosol)

420. 2-Lysophosphatidylcholine acylhydrolase (rxn05962), EC 3.1.1.5
   2 H2O + Lecithin -> 2 Carboxylic acid + 2 H+ + Glycerophosphocholine  (cytosol)

421. (S)-2-Hydroxy-acid:oxygen 2-oxidoreductase (rxn05979), EC 1.1.3.15
   O2 + (S)-2-Hydroxyacid -> H2O2 + 2-Oxo acid  (cytosol)

422. rxn05778, EC 1.4.1.1, 1.4.1.2, 1.4.1.3, 1.4.1.4, 1.4.1.5, 1.4.1.7, 1.4.1.8, 1.4.1.9, 1.4.1.10, 1.4.1.12, 1.4.1.15, 1.4.1.19, 1.4.1.20
   NADH + NH3 + 2-Oxo acid -> H2O + NAD + alpha-Amino acid  (cytosol)

423. rxn05779, EC 1.4.1.1, 1.4.1.2, 1.4.1.3, 1.4.1.4, 1.4.1.5, 1.4.1.7, 1.4.1.8, 1.4.1.9, 1.4.1.10, 1.4.1.12, 1.4.1.15, 1.4.1.19, 1.4.1.20
   NADPH + NH3 + 2-Oxo acid -> H2O + NADP + alpha-Amino acid  (cytosol)

424. L-Ornithine:2-oxo-acid aminotransferase (rxn05981), EC 2.6.1.13
   Ornithine + 2-Oxo acid <-> H+ + L-Glutamate5-semialdehyde + L-Amino acid  (cytosol)

425. glutamate-5-semialdehyde dehydrogenase (rxn09412), EC 1.2.1.41
   NADH + L-Glutamyl 5-phosphate <-> NAD + Phosphate + L-Glutamate5-semialdehyde  (cytosol)